One subsystem of Model Exported from COBRA Toolbox (hongzhonglu/yeast_GEM_multi_omics_analysis), a genome-scale metabolic model of Saccharomyces cerevisiae S288C: 6 reactions and 6 genes.

- NAD + 3-chlorobenzyl alcohol <=> H+ + NADH + 3-chlorobenzaldehyde in the cytoplasm. Putative aryl-alcohol dehydrogenase AAD3 (EC 1.1.1.-), encoded by AAD3 [YCR107W] or AAD4 [YDL243C] or AAD10 [YJR155W] or AAD14 [YNL331C] or AAD15 [YOL165C] or YPL088W. added after new annotation (PR #142)
- NAD + 3-hydroxybenzyl alcohol <=> H+ + NADH + 3-hydroxybenzaldehyde in the cytoplasm. Putative aryl-alcohol dehydrogenase AAD3 (EC 1.1.1.-), encoded by AAD3 [YCR107W] or AAD4 [YDL243C] or AAD10 [YJR155W] or AAD14 [YNL331C] or AAD15 [YOL165C] or YPL088W. added after new annotation (PR #142)
- NAD + 3-methylbenzyl alcohol <=> H+ + NADH + 3-methylbenzaldehyde in the cytoplasm. Putative aryl-alcohol dehydrogenase AAD3 (EC 1.1.1.-), encoded by AAD3 [YCR107W] or AAD4 [YDL243C] or AAD10 [YJR155W] or AAD14 [YNL331C] or AAD15 [YOL165C] or YPL088W. added after new annotation (PR #142)
- NAD + 4-isopropylbenzyl alcohol <=> H+ + NADH + p-cumic aldehyde in the cytoplasm. Putative aryl-alcohol dehydrogenase AAD3 (EC 1.1.1.-), encoded by AAD3 [YCR107W] or AAD4 [YDL243C] or AAD10 [YJR155W] or AAD14 [YNL331C] or AAD15 [YOL165C] or YPL088W. added after new annotation (PR #142)
- NAD + 4-methylbenzyl alcohol <=> H+ + NADH + 4-methylbenzaldehyde in the cytoplasm. Putative aryl-alcohol dehydrogenase AAD3 (EC 1.1.1.-), encoded by AAD3 [YCR107W] or AAD4 [YDL243C] or AAD10 [YJR155W] or AAD14 [YNL331C] or AAD15 [YOL165C] or YPL088W. added after new annotation (PR #142)
- NAD + benzyl alcohol <=> H+ + NADH + benzaldehyde in the cytoplasm. Benzyl alcohol:NAD+ oxidoreductase, encoded by AAD3 [YCR107W] or AAD4 [YDL243C] or AAD10 [YJR155W] or AAD14 [YNL331C] or AAD15 [YOL165C] or YPL088W. added after new annotation (PR #142)

Subsystem: Methylglyoxal metabolism